# Selenocompound metabolism - Saccharolobus solfataricus SARC-C
KEGG pathway ssof00450
Organism: Saccharolobus solfataricus SARC-C (Prokaryotes > Archaea > Thermoproteota > Saccharolobus)
The steps and any description are KEGG's general ones. This genome's genes are matched to them by orthology.
Class: Metabolism > Metabolism of other amino acids

Reactions
* L-Selenocysteine => L-Alanine + Hydrogen selenide. L-Selenocysteine + Reduced acceptor <=> Hydrogen selenide + L-Alanine + Acceptor (R03599, EC 4.4.1.16). Catalysed by cysteine desulfurase / selenocysteine lyase: SULC_0032.
* Selenate => Adenylyl selenate. ATP + Selenate <=> Diphosphate + Adenylyl selenate (R04929, EC 2.7.7.4). Catalysed by sulfate adenylyltransferase: sat (SULC_0700).
* L-Selenocysteine => L-Selenocystathionine. O-Phosphorylhomoserine + L-Selenocysteine <=> L-Selenocystathionine + Orthophosphate (R04944, EC 2.5.1.48). Catalysed by cystathionine gamma-synthase: SULC_0172.
* Selenohomocysteine => L-Selenomethionine. Selenohomocysteine + 5-Methyltetrahydropteroyltri-L-glutamate <=> L-Selenomethionine + Tetrahydropteroyltri-L-glutamate (R09365, EC 2.1.1.14). Catalysed by 5-methyltetrahydropteroyltriglutamate--homocysteine methyltransferase: SULC_1429, SULC_1430.
* L-Selenomethionine => Selenomethionyl-tRNA(Met). ATP + L-Selenomethionine + tRNA(Met) <=> AMP + Diphosphate + Selenomethionyl-tRNA(Met) (R04773, EC 6.1.1.10). Catalysed by methionyl-tRNA synthetase: SULC_1653.
* L-Selenocysteine => L-Selenocystathionine. O-Succinyl-L-homoserine + L-Selenocysteine <=> L-Selenocystathionine + Succinate (R04946, EC 2.5.1.48). Catalysed by cystathionine gamma-synthase: SULC_0172.
* Selenite => Hydrogen selenide. Hydrogen selenide + 3 NADP+ + 3 H2O <=> Selenite + 3 NADPH + 5 H+ (R03596, EC 1.8.1.9). Catalysed by thioredoxin reductase (NADPH): trxB (SULC_0215), SULC_0569.
* Methylselenic acid => Methaneselenol. 2 NADPH + 2 H+ + Methylselenic acid <=> 2 NADP+ + 2 H2O + Methaneselenol (R09372, EC 1.8.1.9). Catalysed by thioredoxin reductase (NADPH): trxB, SULC_0569.
